Organism: Saccharomyces cerevisiae
Category: Metabolite Pathway / Metabolic

Steps:
1. Hydrogen Ion + Glycerone phosphate + NADPH => NADP + Glycerol 3-phosphate
2. (2E)-Hexadecenoyl-CoA + Glycerol 3-phosphate => Coenzyme A + 1-palmitoylglycerol 3-phosphate; catalysed by Glycerol-3-phosphate O-acyltransferase (GPT2, SCT1)
3. Palmityl-CoA + 1-palmitoylglycerol 3-phosphate => Coenzyme A + PA(14:1(9Z)/14:1(11Z)); catalysed by oleoyl-CoA: lysophosphatidate acyltransferase (LOA1, ALE1, TGL4, SLC1, TGL5)
4. Transport: PA(14:1(9Z)/14:1(11Z)) [Endoplasmic Reticulum] => PA(14:1(9Z)/14:1(11Z)) [Mitochondrial Outer Membrane]; transporter: ERMES COMPLEX (MMM1, MDM12, MDM10, MDM34)
5. Transport: PA(14:1(9Z)/14:1(11Z)) [Mitochondrial Outer Membrane] => PA(14:1(9Z)/14:1(11Z)) [Inner Membrane]; transporter: Ups1/Mdm35p heterodimer (UPS1, MDM35)
6. Cytidine triphosphate + Hydrogen Ion + PA(14:1(9Z)/14:1(11Z)) => CDP-DG(14:1(9Z)/14:1(11Z)) + Pyrophosphate; catalysed by Phosphatidate cytidylyltransferase (CDS1, TAM41); EC 2.7.7.41
7. CDP-DG(14:1(9Z)/14:1(11Z)) + Glycerol 3-phosphate => Cytidine monophosphate + PGP(16:0/16:0) + Hydrogen Ion; catalysed by CDP-diacylglycerol--glycerol-3-phosphate 3-phosphatidyltransferase (PGS1); EC 2.7.8.5
8. Water + PGP(16:0/16:0) => PG(16:0/16:0) + Phosphate; catalysed by Phosphatidylglycerophosphatase GEP4, mitochondrial (GEP4); EC 3.1.3.27
9. PG(16:0/16:0) + CDP-DG(18:0/20:1(11Z)) => Cytidine monophosphate + CL(14:1(9Z)/14:1(11Z)/18:0/20:1(11Z)) + Hydrogen Ion; catalysed by Cardiolipin synthase (CMP-forming) (CRD1); EC 2.7.8.41
10. CL(14:1(9Z)/14:1(11Z)/18:0/20:1(11Z)) => CL(14:1(9Z)/14:1(11Z)/18:0/20:1(11Z)) (the change is not specified)
11. CL(14:1(9Z)/14:1(11Z)/18:0/20:1(11Z)) => 1-MLCL(0:0/16:0/16:0/16:0); catalysed by lipase Cldp1 (CENPK1137D_3078)
12. 1-MLCL(0:0/16:0/16:0/16:0) => 2-MLCL(16:0/16:0/16:0/0:0)
13. 2-MLCL(16:0/16:0/16:0/0:0) => 2-MLCL(16:0/16:0/16:0/0:0) (the change is not specified)
14. 2-MLCL(16:0/16:0/16:0/0:0) => CL(14:1(9Z)/14:1(11Z)/18:0/20:1(11Z)); catalysed by transacylase Taz1p (CENPK1137D_1833)

Proteins:
Glycerol-3-phosphate O-acyltransferase 2 (GPT2, P36148); Glycerol-3-phosphate O-acyltransferase 1 (SCT1, P32784); acyl-CoA:lyso-phospholipid acyltransferase (ALE1, Q08548); Probable 1-acyl-sn-glycerol-3-phosphate acyltransferase (SLC1, P33333); Lipase 4 (TGL4, P36165); Lysophosphatidic acid:oleoyl-CoA acyltransferase 1 (LOA1, Q06508); Lipase 5 (TGL5, Q12043); CDP-diacylglycerol--glycerol-3-phosphate 3-phosphatidyltransferase (PGS1, P25578); Phosphatidate cytidylyltransferase, mitochondrial (TAM41, P53230); Phosphatidylglycerophosphatase GEP4, mitochondrial (GEP4, P38812); Protein UPS1, mitochondrial (UPS1, Q05776); Mitochondrial distribution and morphology protein 34 (MDM34, P53083); Phosphatidate cytidylyltransferase (CDS1, P38221); Mitochondrial distribution and morphology protein 35 (MDM35, O60200); Maintenance of mitochondrial morphology protein 1 (MMM1, P41800); Mitochondrial distribution and morphology protein 10 (MDM10, P18409); Mitochondrial distribution and morphology protein 12 (MDM12, Q92328); Cardiolipin synthase (CMP-forming) (CRD1, Q07560); lipase Cldp1 (CENPK1137D_3078, N1P9W4); transacylase Taz1p (CENPK1137D_1833, N1NWI7)

Metabolites:
(2E)-Hexadecenoyl-CoA; 1-MLCL(0:0/16:0/16:0/16:0); 1-palmitoylglycerol 3-phosphate; 2-MLCL(16:0/16:0/16:0/0:0); CDP-DG(14:1(9Z)/14:1(11Z)); CDP-DG(18:0/20:1(11Z)); CL(14:1(9Z)/14:1(11Z)/18:0/20:1(11Z)); Coenzyme A; Cytidine monophosphate; Cytidine triphosphate; Glycerol 3-phosphate; Glycerone phosphate; Hydrogen Ion; NADP; NADPH; PA(14:1(9Z)/14:1(11Z)); PG(16:0/16:0); PGP(16:0/16:0); Palmityl-CoA; Phosphate; Pyrophosphate; Water

Summary:
The biosynthesis of cardiolipin (CL) begins in the endoplasmic reticulum. Glycerone phosphate interacts with an NADPH resulting in the release of NADP and glycerol 3-phosphate. Glycerol 3-phosphate reacts with glycerol-3-phosphate O-acyltransferase resulting in the release of 1-acyl-sn-glycerol 3-phosphate (lysophosphatidic acid or LysoPA). The resulting compound reacts with an acyl-CoA via lysophosphatidate acyltransferase, resulting in the release of a phosphatidic acid (PA or 1,2-diacyl-sn-glycerol 3-phosphate). Phosphatidic acid is transported to the mitochondrial outer membrane. Once in, it gets transported into the mitochondrial inner membrane. The phosphatidic acid reacts with cytidine triphosphate through a phosphatidate cytidyltransferase resulting in the release of a CDP-diacylglycerol (CDP-DG). The resulting compound reacts with a glycerol 3-phosphate through a CDP-diacylglycerol-glycerol-3-phosphate 3-phosphatidyltransferase resulting in the release of cytidine monophosphate and phosphatidylglycerophosphate (PGP). PGP reacts with phosphatidylglycerophosphatase GEP4 resulting in the release of phosphatidylglycerol (PG). PG reacts with a CDP-DG through a cardiolipin synthase resulting in the release of CL and cytidine monophosphate. Cardiolipin remodelling begins with the removal of an acyl chain to form 1-monolysocardiolipin (1-MLCL) via the lipase Cld1p. This is followed by the enzyme Taz1p transferring an acyl chain from a phospholipid (e.g. phosphatidylcholine) to reform cardiolipin.

References:
PMID 8196651, PMID 7961476, PMID 15210723, PMID 7476212, PMID 8789261, PMID 9169874, PMID 11544256, PMID 8196765, PMID 24374639, PMID 7608137, PMID 1332308, PMID 8972579, PMID 8203164

Pathway: Cardiolipin Biosynthesis CL(14:1(9Z)/14:1(11Z)/18:0/20:1(11Z)) (SMP0009609, PW010467)